2702.463 (emmamglass/bacterialvaginosis_interactions): Pyruvate metabolism
Organism: Gardnerella vaginalis
4 reactions and 4 genes.
The model file names no subsystems; reactions are grouped by the subsystem or pathway that their identifiers have in BiGG, VMH, KEGG or MetaCyc, so a group may be only a fragment of its pathway.
Gene identifiers with a prefix, such as gvg:HMPREF0421_20633, appear to be sequence matches in KEGG and can belong to other species.

- CoA + Pyruvate <=> Acetyl-CoA + Formate in the cytosol. Pyruvate Formate Lyase (EC 2.3.1.54), encoded by gvg:HMPREF0421_20633.
- NTP + Pyruvate <=> NDP + Phosphoenolpyruvate + H+ in the cytosol. NTP:pyruvate O2-phosphotransferase (EC 2.7.1.40), encoded by gvg:HMPREF0421_20976.
- H2O + CO2 + Phosphoenolpyruvate <=> Oxaloacetate + Phosphate + H+ in the cytosol. Phosphoenolpyruvate Carboxylase (EC 4.1.1.31), encoded by gvh:HMPREF9231_0029.
- (R)-S-Lactoylglutathione + H2O <=> D-Lactate + GSH + H+ in the cytosol. Glyoxalase Ii (EC 3.1.2.6), encoded by hde:HDEF_2129.